Cell wall biosynthesis in Bacteroides fragilis 638R
Subsystem of AGORA 1.03 Bacteroides fragilis 638R, a genome-scale metabolic model of Bacteroides fragilis 638R. It holds 31 reactions and 26 genes.

reaction | equation | compartment | EC | gene rule | PMID
D-alanine-polyphosphoribitol ligase | 45 D-alanine + 45 ATP + Prenol-45n teichoic acid => 45 AMP + 45 H2O + 45 Diphosphate + Prenol-45n teichoic acid-alanine substituted | cytosol | - | 862962.26.peg.3243 | -
glucosamine-1-phosphate N-acetyltransferase | Acetyl-CoA + D-Glucosamine 1-phosphate => N-Acetyl-D-glucosamine 1-phosphate + CoA + H+ | cytosol | 2.3.1.157, 2.3.1.4 | 862962.26.peg.2768 | -
glutamine synthetase (uaaAgld) | ATP + Ammonium + Undecaprenyl-diphospho-N-acetylmuramoyl-(N-acetylglucosamine)-L-alanyl-D-glutamyl-L-lysyl-D-alanyl-D-alanine => ADP + H+ + phosphate + Undecaprenyl-diphospho-N-acetylmuramoyl-(N-acetylglucosamine)-L-alanyl-D-glutaminyl-L-lysyl-D-alanyl-D-alanine | cytosol | 6.3.1.2 | 862962.26.peg.2407 | -
phosphoglucosamine mutase | D-Glucosamine 1-phosphate <=> D-Glucosamine 6-phosphate | cytosol | 5.4.2.10 | 862962.26.peg.3892 | -
Stearoyl-glycerol-3-phosphate O-acyltransferase | Glycerol 3-phosphate + Stearoyl-CoA (n-C18:0CoA) => 1-octadecanoyl-sn-glycerol 3-phosphate + CoA | cytosol | - | - | -
dTDP-4-amino-4,6-dideoxy-D-glucose transaminase | dTDP-4-dehydro-6-deoxy-alpha-D-glucose(2-) + L-glutamate(1-) => 2-Oxoglutarate + dTDP-4-amino-4,6-dideoxy-D-galactose | cytosol | 2.6.1.59 | 862962.26.peg.1103 | -
DTDP-4-Dehydrorhamnose 3, 5-Epimerase | dTDP-4-dehydro-6-deoxy-alpha-D-glucose(2-) => dTDP-4-dehydro-6-deoxy-L-mannose(2-) | cytosol | 5.1.3.13 | 862962.26.peg.3611 or 862962.26.peg.1560 or 862962.26.peg.807 or 862962.26.peg.2452 | -
myristoyl-lipoteichoic acid synthesis (n=24), linked, N-acetylglucosamine substituted | Myristoyllipoteichoic acid (n=24), linked, unsubstituted + 24 UDP-N-acetyl-alpha-D-glucosamine(2-) <=> 24 H+ + Myristoyllipoteichoic acid (n=24), linked, N-acetyl-D-glucosamine + 24 UDP | cytosol | - | 862962.26.peg.3906 or 862962.26.peg.3625 or 862962.26.peg.3873 or 862962.26.peg.2658 or 862962.26.peg.1578 or 862962.26.peg.1904 | -
palmitoyl-lipoteichoic acid synthesis (n=24), linked, N-acetylglucosamine substituted | Palmitoyllipoteichoic acid (n=24), linked, unsubstituted + 24 UDP-N-acetyl-alpha-D-glucosamine(2-) <=> 24 H+ + Palmitoyllipoteichoic acid (n=24), linked, N-acetyl-D-glucosamine + 24 UDP | cytosol | - | 862962.26.peg.3906 or 862962.26.peg.3625 or 862962.26.peg.3873 or 862962.26.peg.2658 or 862962.26.peg.1578 or 862962.26.peg.1904 | -
stearoyl-lipoteichoic acid synthesis (n=24), linked, N-acetylglucosamine substituted | Stearoyllipoteichoic acid (n=24), linked, unsubstituted + 24 UDP-N-acetyl-alpha-D-glucosamine(2-) <=> 24 H+ + Stearoyllipoteichoic acid (n=24), linked, N-acetyl-D-glucosamine + 24 UDP | cytosol | - | 862962.26.peg.3906 or 862962.26.peg.3625 or 862962.26.peg.3873 or 862962.26.peg.2658 or 862962.26.peg.1578 or 862962.26.peg.1904 | -
anteisopentadecanoyl-lipoteichoic acid synthesis (n=24), linked, N-acetylglucosamine substituted | Anteisopentadecanoyllipoteichoic acid (n=24), linked, unsubstituted + 24 UDP-N-acetyl-alpha-D-glucosamine(2-) <=> Anteisopentadecanoyllipoteichoic acid (n=24), linked, N-acetyl-D-glucosamine + 24 H+ + 24 UDP | cytosol | - | 862962.26.peg.3906 or 862962.26.peg.3625 or 862962.26.peg.3873 or 862962.26.peg.2658 or 862962.26.peg.1578 or 862962.26.peg.1904 | -
anteisoheptadecanoyl-lipoteichoic acid synthesis (n=24), linked, N-acetylglucosamine substituted | Anteisoheptadecanoyllipoteichoic acid (n=24), linked, unsubstituted + 24 UDP-N-acetyl-alpha-D-glucosamine(2-) <=> Anteisoheptadecanoyllipoteichoic acid (n=24), linked, N-acetyl-D-glucosamine + 24 H+ + 24 UDP | cytosol | - | 862962.26.peg.3906 or 862962.26.peg.3625 or 862962.26.peg.3873 or 862962.26.peg.2658 or 862962.26.peg.1578 or 862962.26.peg.1904 | -
isotetradecanoyl-lipoteichoic acid synthesis (n=24), linked, N-acetylglucosamine substituted | Isotetradecanoyllipoteichoic acid (n=24), linked, unsubstituted + 24 UDP-N-acetyl-alpha-D-glucosamine(2-) <=> 24 H+ + Isotetradecanoyllipoteichoic acid (n=24), linked, N-acetyl-D-glucosamine + 24 UDP | cytosol | - | 862962.26.peg.3906 or 862962.26.peg.3625 or 862962.26.peg.3873 or 862962.26.peg.2658 or 862962.26.peg.1578 or 862962.26.peg.1904 | -
isopentadecanoyl-lipoteichoic acid synthesis (n=24), linked, N-acetylglucosamine substituted | Isopentadecanoyllipoteichoic acid (n=24), linked, unsubstituted + 24 UDP-N-acetyl-alpha-D-glucosamine(2-) <=> 24 H+ + Isopentadecanoyllipoteichoic acid (n=24), linked, N-acetyl-D-glucosamine + 24 UDP | cytosol | - | 862962.26.peg.3906 or 862962.26.peg.3625 or 862962.26.peg.3873 or 862962.26.peg.2658 or 862962.26.peg.1578 or 862962.26.peg.1904 | -
isohexadecanoyl-lipoteichoic acid synthesis (n=24), linked, N-acetylglucosamine substituted | Isohexadecanoyllipoteichoic acid (n=24), linked, unsubstituted + 24 UDP-N-acetyl-alpha-D-glucosamine(2-) <=> 24 H+ + Isohexadecanoyllipoteichoic acid (n=24), linked, N-acetyl-D-glucosamine + 24 UDP | cytosol | - | 862962.26.peg.3906 or 862962.26.peg.3625 or 862962.26.peg.3873 or 862962.26.peg.2658 or 862962.26.peg.1578 or 862962.26.peg.1904 | -
isoheptadecanoyl-lipoteichoic acid synthesis (n=24), linked, N-acetylglucosamine substituted | Isoheptadecanoyllipoteichoic acid (n=24), linked, unsubstituted + 24 UDP-N-acetyl-alpha-D-glucosamine(2-) <=> 24 H+ + Isoheptadecanoyllipoteichoic acid (n=24), linked, N-acetyl-D-glucosamine + 24 UDP | cytosol | - | 862962.26.peg.3906 or 862962.26.peg.3625 or 862962.26.peg.3873 or 862962.26.peg.2658 or 862962.26.peg.1578 or 862962.26.peg.1904 | -
teichuronic acid n=45 unlinked GalNAc-GlcA repeated | 45 UDP-N-acetyl-D-galactosamine(2-) + 45 UDP-D-glucuronate <=> 45 H+ + teichuronic acid (GlcA + GalNac, 45 repeating unit) + 45 UDP + 45 UMP | cytosol | - | 862962.26.peg.826 | -
UDP-N-acetylenolpyruvoylglucosamine reductase | H+ + NADPH + UDP-N-acetyl-3-O-(1-carboxyvinyl)-D-glucosamine => NADP+ + UDP-N-acetylmuramate | cytosol | 1.3.1.98 | 862962.26.peg.2959 | -
UDP-N-acetylmuramoyl-L-alanine synthetase | L-alanine + ATP + UDP-N-acetylmuramate => ADP + H+ + phosphate + UDP-N-acetylmuramoyl-L-alanine | cytosol | 6.3.2.8 | 862962.26.peg.307 | -
UDP-N-acetylmuramoyl-L-alanyl-D-glutamate synthetase | ATP + D-Glutamate + UDP-N-acetylmuramoyl-L-alanine => ADP + H+ + phosphate + UDP-N-acetylmuramoyl-L-alanyl-D-glutamate | cytosol | 6.3.2.9 | 862962.26.peg.310 | -
UDP-N-acetylmuramoyl-L-alanyl-D-glutamyl-meso-2,6-diaminopimelate synthetase | meso-2,6-Diaminoheptanedioate + ATP + UDP-N-acetylmuramoyl-L-alanyl-D-glutamate => ADP + H+ + phosphate + UDP-N-acetylmuramoyl-L-alanyl-D-gamma-glutamyl-meso-2,6-diaminopimelate | cytosol | 6.3.2.13 | 862962.26.peg.312 | -
UDP-N-acetylmuramoyl-L-alanyl-D-glutamyl-meso-2,6-diaminopimeloyl-D-alanyl-D-alanine synthetase | D-Alanyl-D-alanine + ATP + UDP-N-acetylmuramoyl-L-alanyl-D-gamma-glutamyl-meso-2,6-diaminopimelate => ADP + H+ + phosphate + UDP-N-acetylmuramoyl-L-alanyl-D-glutamyl-meso-2,6-diaminopimeloyl-D-alanyl-D-alanine | cytosol | 6.3.2.10 | 862962.26.peg.465 or 862962.26.peg.893 | -
phospho-N-acetylmuramoyl-pentapeptide-transferase (meso-2,6-diaminopimelate) | Undecaprenyl phosphate + UDP-N-acetylmuramoyl-L-alanyl-D-glutamyl-meso-2,6-diaminopimeloyl-D-alanyl-D-alanine => Undecaprenyl-diphospho-N-acetylmuramoyl-L-alanyl-D-glutamyl-meso-2,6-diaminopimeloyl-D-alanyl-D-alanine + UMP | cytosol | 2.7.8.13 | 862962.26.peg.311 | -
UDP-N-acetylglucosamine-N-acetylmuramyl-(pentapeptide)pyrophosphoryl-undecaprenol N-acetylglucosamine transferase | UDP-N-acetyl-alpha-D-glucosamine(2-) + Undecaprenyl-diphospho-N-acetylmuramoyl-L-alanyl-D-glutamyl-meso-2,6-diaminopimeloyl-D-alanyl-D-alanine => H+ + Undecaprenyl-diphospho-N-acetylmuramoyl-(N-acetylglucosamine)-L-ala-D-glu-meso-2,6-diaminopimeloyl-D-ala-D-ala + UDP | cytosol | 2.4.1.227 | 862962.26.peg.308 | -
glutamine synthetase (uaagmda) | ATP + Ammonium + Undecaprenyl-diphospho-N-acetylmuramoyl-(N-acetylglucosamine)-L-ala-D-glu-meso-2,6-diaminopimeloyl-D-ala-D-ala => ADP + H+ + phosphate + Undecaprenyl-diphospho-N-acetylmuramoyl-(N-acetylglucosamine)-L-alanyl-D-glutaminyl-meso-2,6-diaminopimeloyl-D-alanyl-D-alanine | cytosol | 6.3.1.2 | 862962.26.peg.2407 | -
Peptidoglycan subunit synthesis | Peptidoglycan polymer (n-1 subunits) + H+ + Undecaprenyl-diphospho-N-acetylmuramoyl-(N-acetylglucosamine)-L-ala-D-glu-meso-2,6-diaminopimeloyl-D-ala-D-ala => Peptidoglycan polymer (n subunits) + CO2 + Undecaprenyl diphosphate | cytosol | - | 862962.26.peg.1427 | -
undecaprenyl-diphosphatase | H2O + Undecaprenyl diphosphate => H+ + phosphate + Undecaprenyl phosphate | cytosol | - | 862962.26.peg.53 | -
UDP-N-acetylglucosamine:undecaprenylphosphate N-acetylglucosamine -1-phosphate transferase | UDP-N-acetyl-alpha-D-glucosamine(2-) + Undecaprenyl phosphate => UMP + Undecaprenyl diphospho N-acetyl-glucosamine | cytosol | - | 862962.26.peg.3906 or 862962.26.peg.3625 or 862962.26.peg.3873 or 862962.26.peg.2658 or 862962.26.peg.1578 or 862962.26.peg.1904 | -
phospho-N-acetylmuramoyl-pentapeptide-transferase (gamma-glutamate) | UDP-N-acetylmuramoyl-L-alanyl-gamma-D-glutamyl-L-lysyl-D-alanyl-D-alanine + Undecaprenyl phosphate => Undecaprenyl-diphospho-N-acetylmuramoyl-L-alanyl-gamma-D-glutamyl-L-lysyl-D-alanyl-D-alanine + UMP | cytosol | 2.7.8.13 | 862962.26.peg.311 | -
UDP-N-acetylglucosamine-N-acetylmuramyl-(pentapeptide)pyrophosphoryl-undecaprenol N-acetylglucosamine transferase | Undecaprenyl-diphospho-N-acetylmuramoyl-L-alanyl-gamma-D-glutamyl-L-lysyl-D-alanyl-D-alanine + UDP-N-acetyl-alpha-D-glucosamine(2-) => H+ + Undecaprenyl-diphospho-N-acetylmuramoyl-(N-acetylglucosamine)-L-alanyl-gamma-D-glutamyl-L-lysyl-D-alanyl-D-alanine + UDP | cytosol | 2.4.1.227 | 862962.26.peg.308 | -
glutamine synthetase (uaaGgla) | ATP + Ammonium + Undecaprenyl-diphospho-N-acetylmuramoyl-(N-acetylglucosamine)-L-alanyl-gamma-D-glutamyl-L-lysyl-D-alanyl-D-alanine => ADP + H+ + phosphate + Undecaprenyl-diphospho-N-acetylmuramoyl-(N-acetylglucosamine)-L-alanyl-D-isoglutaminyl-L-lysyl-D-alanyl-D-alanine | cytosol | 6.3.1.2, 6.3.5.- | 862962.26.peg.2407 | -

Genes: 862962.26.peg.3906, 862962.26.peg.3625, 862962.26.peg.3873, 862962.26.peg.2658, 862962.26.peg.1578, 862962.26.peg.1904, 862962.26.peg.3243, 862962.26.peg.2768, 862962.26.peg.2407, 862962.26.peg.311, 862962.26.peg.1427, 862962.26.peg.3892, 862962.26.peg.1103, 862962.26.peg.3611, 862962.26.peg.1560, 862962.26.peg.807, 862962.26.peg.2452, 862962.26.peg.826, 862962.26.peg.312, 862962.26.peg.308, 862962.26.peg.310, 862962.26.peg.307, 862962.26.peg.2959, 862962.26.peg.53, 862962.26.peg.465, 862962.26.peg.893